Citrate cycle (TCA cycle) in Fusobacterium periodonticum
Subsystem of 860.19 (emmamglass/PATHGENN), a genome-scale metabolic model of Fusobacterium periodonticum. It holds 3 reactions and 4 genes.
The model file names no subsystems; reactions are grouped by the subsystem or pathway that their identifiers have in BiGG, VMH, KEGG or MetaCyc, so a group may be only a fragment of its pathway.
The model names genes by KEGG entries, such as ccv:CCV52592_0433. These are probably homologs, not this organism's own genes.

reaction | equation | compartment | EC | gene rule | PMID
Fumarate Hydratase | L-Malate ⇌ Fumarate + H2O | cytosol | 4.2.1.2 | ccv:CCV52592_0433 | -
Complex_II | Succinate + Q ⇌ QH2 + Fumarate | cytosol | 1.3.5.1 | fva:FV113G1_03730 or fmo:C4N19_08500 | -
Pyruvic Carboxylase | ATP + Pyruvate + H2CO3 → ADP + Phosphate + Oxaloacetate + H+ | cytosol | 6.4.1.1 | acou:A5CBH24_22560 | -

Genes: ccv:CCV52592_0433, acou:A5CBH24_22560, fva:FV113G1_03730, fmo:C4N19_08500